Cardiolipin Biosynthesis CL(10:0/10:0/20:1(11Z)/24:1(11Z)) (SMP0002842, PW003640)

Organism: Saccharomyces cerevisiae
Category: Metabolic

Description:
The biosynthesis of cardiolipin (CL) begins in the endoplasmic reticulum. Glycerone phosphate interacts with an NADPH resulting in the release of NADP and glycerol 3-phosphate. Glycerol 3-phosphate reacts with glycerol-3-phosphate O-acyltransferase resulting in the release of 1-acyl-sn-glycerol 3-phosphate (lysophosphatidic acid or LysoPA). The resulting compound reacts with an acyl-CoA via lysophosphatidate acyltransferase, resulting in the release of a phosphatidic acid (PA or 1,2-diacyl-sn-glycerol 3-phosphate). Phosphatidic acid is transported to the mitochondrial outer membrane. Once in, it gets transported into the mitochondrial inner membrane. The phosphatidic acid reacts with cytidine triphosphate through a phosphatidate cytidyltransferase resulting in the release of a CDP-diacylglycerol (CDP-DG). The resulting compound reacts with a glycerol 3-phosphate through a CDP-diacylglycerol-glycerol-3-phosphate 3-phosphatidyltransferase resulting in the release of cytidine monophosphate and phosphatidylglycerophosphate (PGP). PGP reacts with phosphatidylglycerophosphatase GEP4 resulting in the release of phosphatidylglycerol (PG). PG reacts with a CDP-DG through a cardiolipin synthase resulting in the release of CL and cytidine monophosphate. Cardiolipin remodelling begins with the removal of an acyl chain to form 1-monolysocardiolipin (1-MLCL) via the lipase Cld1p. This is followed by the enzyme Taz1p transferring an acyl chain from a phospholipid (e.g. phosphatidylcholine) to reform cardiolipin.

Reactions and transport:
1. Hydrogen Ion + Glycerone phosphate + NADPH => NADP + Glycerol 3-phosphate
2. (2E)-Hexadecenoyl-CoA + Glycerol 3-phosphate => Coenzyme A + 1-palmitoylglycerol 3-phosphate; catalyst: Glycerol-3-phosphate O-acyltransferase (GPT2, SCT1)
3. Palmityl-CoA + 1-palmitoylglycerol 3-phosphate => Coenzyme A + PA(10:0/10:0); catalyst: oleoyl-CoA: lysophosphatidate acyltransferase (LOA1, ALE1, TGL4, SLC1, TGL5)
4. Transport: PA(10:0/10:0) [Mitochondrial Outer Membrane] => PA(10:0/10:0) [Inner Membrane]; transporter: Ups1/Mdm35p heterodimer (UPS1, MDM35)
5. Transport: PA(10:0/10:0) [Endoplasmic Reticulum] => PA(10:0/10:0) [Mitochondrial Outer Membrane]; transporter: ERMES COMPLEX (MMM1, MDM12, MDM10, MDM34)
6. Cytidine triphosphate + Hydrogen Ion + PA(10:0/10:0) => CDP-DG(10:0/10:0) + Pyrophosphate; catalyst: Phosphatidate cytidylyltransferase (CDS1, TAM41); EC 2.7.7.41
7. CDP-DG(10:0/10:0) + Glycerol 3-phosphate => Cytidine monophosphate + PGP(10:0/10:0) + Hydrogen Ion; catalyst: CDP-diacylglycerol--glycerol-3-phosphate 3-phosphatidyltransferase (PGS1); EC 2.7.8.5
8. PGP(10:0/10:0) + Water => PG(10:0/10:0) + Phosphate; catalyst: Phosphatidylglycerophosphatase GEP4, mitochondrial (GEP4); EC 3.1.3.27
9. PG(10:0/10:0) + CDP-DG(20:1(11Z)/24:1(11Z)) => Cytidine monophosphate + CL(10:0/10:0/20:1(11Z)/24:1(11Z)) + Hydrogen Ion; catalyst: Cardiolipin synthase (CMP-forming) (CRD1); EC 2.7.8.41
10. CL(10:0/10:0/20:1(11Z)/24:1(11Z)) => CL(10:0/10:0/20:1(11Z)/24:1(11Z)) (the change is not specified)
11. CL(10:0/10:0/20:1(11Z)/24:1(11Z)) => 1-MLCL(0:0/16:0/16:0/16:0); catalyst: lipase Cldp1 (CENPK1137D_3078)
12. 1-MLCL(0:0/16:0/16:0/16:0) => 2-MLCL(10:0/10:0/20:1(11Z)/0:0)
13. 2-MLCL(10:0/10:0/20:1(11Z)/0:0) => 2-MLCL(10:0/10:0/20:1(11Z)/0:0) (the change is not specified)
14. 2-MLCL(10:0/10:0/20:1(11Z)/0:0) => CL(10:0/10:0/20:1(11Z)/24:1(11Z)); catalyst: transacylase Taz1p (CENPK1137D_1833)

Proteins:
Glycerol-3-phosphate O-acyltransferase 2 (GPT2, P36148); Glycerol-3-phosphate O-acyltransferase 1 (SCT1, P32784); acyl-CoA:lyso-phospholipid acyltransferase (ALE1, Q08548); Probable 1-acyl-sn-glycerol-3-phosphate acyltransferase (SLC1, P33333); Lipase 4 (TGL4, P36165); Lysophosphatidic acid:oleoyl-CoA acyltransferase 1 (LOA1, Q06508); Lipase 5 (TGL5, Q12043); CDP-diacylglycerol--glycerol-3-phosphate 3-phosphatidyltransferase (PGS1, P25578); Phosphatidate cytidylyltransferase, mitochondrial (TAM41, P53230); Phosphatidylglycerophosphatase GEP4, mitochondrial (GEP4, P38812); Protein UPS1, mitochondrial (UPS1, Q05776); Mitochondrial distribution and morphology protein 34 (MDM34, P53083); Phosphatidate cytidylyltransferase (CDS1, P38221); Mitochondrial distribution and morphology protein 35 (MDM35, O60200); Maintenance of mitochondrial morphology protein 1 (MMM1, P41800); Mitochondrial distribution and morphology protein 10 (MDM10, P18409); Mitochondrial distribution and morphology protein 12 (MDM12, Q92328); Cardiolipin synthase (CMP-forming) (CRD1, Q07560); lipase Cldp1 (CENPK1137D_3078, N1P9W4); transacylase Taz1p (CENPK1137D_1833, N1NWI7)

Metabolites:
(2E)-Hexadecenoyl-CoA; 1-MLCL(0:0/16:0/16:0/16:0); 1-palmitoylglycerol 3-phosphate; 2-MLCL(10:0/10:0/20:1(11Z)/0:0); CDP-DG(10:0/10:0); CDP-DG(20:1(11Z)/24:1(11Z)); CL(10:0/10:0/20:1(11Z)/24:1(11Z)); Coenzyme A; Cytidine monophosphate; Cytidine triphosphate; Glycerol 3-phosphate; Glycerone phosphate; Hydrogen Ion; NADP; NADPH; PA(10:0/10:0); PG(10:0/10:0); PGP(10:0/10:0); Palmityl-CoA; Phosphate; Pyrophosphate; Water